One subsystem of Model Exported from COBRA Toolbox (emilpaulitz/PCM), a genome-scale metabolic model of an organism or community that the file does not name: 11 reactions and 10 genes.

1. 1-(5-phospho-D-ribosyl)-ATP:diphosphate phospho-alpha-D-ribosyl-transferase, EC 2.4.2.17
   Diphosphate, Pyrophosphate + 1-(5-Phospho-D-ribosyl)-ATP ⇌ Adenosine 5-triphosphate + 6 H+, proton + 5-Phosphoribosyl 1-pyrophosphate  (chloroplast)
   Genes: LOC117837997 or LOC117844690

2. L-histidinol:NAD+ oxidoreductase, EC 1.1.1.23
   NAD+ + L-histidinol ⇌ NADH + H+, proton + L-histidinal  (chloroplast)
   Genes: LOC117838400 or lcl_NC_048271.1_prot_XP_034574305.1_682 or lcl_NC_048271.1_prot_XP_034574306.1_683

3. 5-Amino-2-oxopentanoate:2-oxoglutarate aminotransferase, EC 2.6.1.9
   alpha-Ketoglutarate, 2-Oxoglutarate + H+, proton + L-Histidinol phosphate ⇌ Glutamate + 3-(Imidazol-4-yl)-2-oxopropyl phosphate  (chloroplast)

4. L-histidinal:NAD+ oxidoreductase, EC 1.1.1.23
   H2O, water + NAD+ + L-histidinal → NADH + H+, proton + L-Histidine  (chloroplast)
   Genes: LOC117838400 or lcl_NC_048271.1_prot_XP_034574305.1_682 or lcl_NC_048271.1_prot_XP_034574306.1_683

5. L-histidine carboxy-lyase (histamine-forming), EC 4.1.1.22
   L-Histidine → CO2, carbon dioxide + Histamine  (chloroplast)
   Genes: Potri.002G069800 or Potri.005G190500
   Note: Evidence and GPR from Uniprot or BRENDA

6. L-histidinol-phosphate phosphohydrolase, EC 3.1.3.15
   H2O, water + L-Histidinol phosphate → Orthophosphate + 2 H+, proton + L-histidinol  (chloroplast)

7. D-erythro-1-(Imidazol-4-yl)glycerol 3-phosphate hydro-lyase, EC 4.2.1.19
   D-erythro-1-(Imidazol-4-yl)glycerol 3-phosphate → H2O, water + 3-(Imidazol-4-yl)-2-oxopropyl phosphate  (chloroplast)
   Genes: LOC117865904 or lcl_NC_048269.1_prot_XP_034606056.1_2835

8. Phosphoribosyl-ATP pyrophosphohydrolase, EC 3.6.1.31
   H2O, water + 1-(5-Phospho-D-ribosyl)-ATP → Diphosphate, Pyrophosphate + 3 H+, proton + Phosphoribosyl-AMP  (chloroplast)

9. 1-(5-phospho-D-ribosyl)-AMP 1,6-hydrolase, EC 3.5.4.19
   H2O, water + Phosphoribosyl-AMP → 5-(5-Phospho-D-ribosylaminoformimino)-1-(5-phosphoribosyl)-imidazole-4-carboxamide  (chloroplast)

10. N-(5'-phospho-D-ribosylformimino)-5-amino-1- (5''-phospho-D-ribosyl)-4-imidazolecarboxamide ketol-isomerase;, EC 5.3.1.16
   5-(5-Phospho-D-ribosylaminoformimino)-1-(5-phosphoribosyl)-imidazole-4-carboxamide → N-(5'-Phospho-D-1'-ribulosylformimino)-5-amino-1-(5''-phospho-D-ribosyl)-4-imidazolecarboxamide  (chloroplast)
   Genes: LOC117847978

11. 5-[(5-phospho-1-deoxy-D-ribulos-1-ylamino)methylideneamino]-1-(5-phospho-beta-D-ribosyl)imidazole-4-carboxamide D-erythro-1-(imidazol-4-yl)glycerol 3-phosphate-lyase (L-glutamine-hydrolysing; 5-amino-1-(5-phospho-beta-D-ribosyl)imidazole-4-carboxamide-forming), EC 4.3.2.10
   Glutamine + N-(5'-Phospho-D-1'-ribulosylformimino)-5-amino-1-(5''-phospho-D-ribosyl)-4-imidazolecarboxamide → Glutamate + 3 H+, proton + D-erythro-1-(Imidazol-4-yl)glycerol 3-phosphate + 5-amino-1-(5-phospho-D-ribosyl)imidazole-4-carboxamide  (chloroplast)

Genes: LOC117837997, LOC117844690, LOC117838400, lcl_NC_048271.1_prot_XP_034574305.1_682, lcl_NC_048271.1_prot_XP_034574306.1_683, LOC117865904, lcl_NC_048269.1_prot_XP_034606056.1_2835, LOC117847978, Potri.002G069800, Potri.005G190500

Subsystem: Histidine metabolism